Lactobacillus fermentum 3872 (Tjmoutinho/Lactobacillus): Valine, leucine and isoleucine degradation
Organism: Limosilactobacillus fermentum 3872
6 reactions and 4 genes.
The model file names no subsystems; reactions are grouped by the subsystem or pathway that their identifiers have in BiGG, VMH, KEGG or MetaCyc, so a group may be only a fragment of its pathway.

1. (2S,3S)-3-hydroxy-2-methylbutanoyl-CoA:NAD+ oxidoreductase, EC 1.1.1.178, 1.1.1.35
   NAD + 2-methyl-3-hydroxy-butyryl-CoA <=> NADH + H+ + 2-Methylacetoacetyl-CoA  (cytosol)
   Genes: 1381124_._3_._peg_._2012 or 1381124_._3_._peg_._2012

2. acetyl-CoA:propanoyl-CoA 2-C-acetyltransferase, EC 2.3.1.16, 2.3.1.9
   Acetyl-CoA + Propionyl-CoA <=> CoA + 2-Methylacetoacetyl-CoA  (cytosol)
   Genes: 1381124_._3_._peg_._683

3. L-Isoleucine:2-oxoglutarate aminotransferase, EC 2.6.1.42
   2-Oxoglutarate + L-Isoleucine <=> L-Glutamate + 3MOP  (cytosol)
   Genes: 1381124_._3_._peg_._1484 or 1381124_._3_._peg_._2336

4. L-Valine:2-oxoglutarate aminotransferase, EC 2.6.1.42, 2.6.1.6
   2-Oxoglutarate + L-Valine <=> L-Glutamate + 3-Methyl-2-oxobutanoate  (cytosol)
   Genes: 1381124_._3_._peg_._1484 or 1381124_._3_._peg_._2336

5. L-Leucine:2-oxoglutarate aminotransferase, EC 2.6.1.42, 2.6.1.6, 2.6.1.67
   2-Oxoglutarate + L-Leucine <=> L-Glutamate + 4MOP  (cytosol)
   Genes: 1381124_._3_._peg_._1484 or 1381124_._3_._peg_._2336

6. (2S,3S)-3-Hydroxy-2-methylbutanoyl-CoA hydro-liase, EC 4.2.1.17
   2-methyl-3-hydroxy-butyryl-CoA => H2O + Tiglyl-CoA  (cytosol)